One subsystem of AGORA2 Escherichia coli 1357, a genome-scale metabolic model of Escherichia coli 1357, version 2.01: 127 reactions and 11 genes.

reaction | equation | compartment | EC | gene rule | PMID
2-methylpropionyl-ACPmalonyl-[acyl-carrier-protein] C-acyltransferase (decarboxylating) | 2-methylpropionyl-ACP,isobutyryl-ACP + H+ + Malonyl-[acyl-carrier protein] => 4-methyl-3-oxo-pentanoyl-ACP + acyl carrier protein + CO2 | cytosol | 2.3.1.41 | ECOK1357_RS18620 and ECOK1357_RS18640 | -
4-methyl-3-oxo-pentanoyl-ACPNADP+ oxidoreductase | 4-methyl-3-oxo-pentanoyl-ACP + H+ + NADPH <=> 4-methyl-3-hydroxy-pentanoyl-ACP + NADP+ | cytosol | 1.1.1.100 | ECOK1357_RS03040 or ECOK1357_RS18630 | -
3-methylbutanoyl-ACPmalonyl-[acyl-carrier-protein] C-acyltransferase (decarboxylating) | 3-methylbutanoyl-ACP,isovaleryl-ACP + H+ + Malonyl-[acyl-carrier protein] => 5-methyl-3-oxo-hexanoyl-ACP + acyl carrier protein + CO2 | cytosol | 2.3.1.41 | ECOK1357_RS18620 and ECOK1357_RS18640 | -
5-methyl-3-oxo-hexanoyl-ACPNADP+ oxidoreductase | 5-methyl-3-oxo-hexanoyl-ACP + H+ + NADPH <=> 5-methyl-3-hydroxy-hexanoyl-ACP + NADP+ | cytosol | 1.1.1.100 | ECOK1357_RS03040 or ECOK1357_RS18630 | -
5-methyl-3-hydroxy-hexanoyl-ACP hydro-lyase | 5-methyl-3-hydroxy-hexanoyl-ACP => 5-methyl-trans-hex-2-enoyl-ACP + H2O | cytosol | 4.2.1.59 | - | -
5-methyl-trans-hex-2-enoyl-ACPNAD+ oxidoreductase (A-specific) | 5-methyl-trans-hex-2-enoyl-ACP + H+ + NADH => 5-methyl-hexanoyl-ACP + NAD+ | cytosol | 1.3.1.9 | ECOK1357_RS19675 | -
5-methyl-hexanoyl-ACPmalonyl-[acyl-carrier-protein] C-acyltransferase (decarboxylating) | 5-methyl-hexanoyl-ACP + H+ + Malonyl-[acyl-carrier protein] => 7-methyl-3-oxo-octanoyl-ACP + acyl carrier protein + CO2 | cytosol | 2.3.1.41 | ECOK1357_RS18620 and ECOK1357_RS18640 | -
7-methyl-3-oxo-octanoyl-ACPNADP+ oxidoreductase | 7-methyl-3-oxo-octanoyl-ACP + H+ + NADPH <=> 7-methyl-3-hydroxy-octanoyl-ACP + NADP+ | cytosol | 1.1.1.100 | ECOK1357_RS18630 or ECOK1357_RS03040 | -
7-methyl-3-hydroxy-octanoyl-ACP hydro-lyase | 7-methyl-3-hydroxy-octanoyl-ACP => 7-methyl-trans-oct-2-enoyl-ACP + H2O | cytosol | 4.2.1.59 | - | -
7-methyl-trans-oct-2-enoyl-ACPNAD+ oxidoreductase (A-specific) | 7-methyl-trans-oct-2-enoyl-ACP + H+ + NADH => 7-methyl-octanoyl-ACP + NAD+ | cytosol | 1.3.1.9 | ECOK1357_RS19675 | -
7-methyl-octanoyl-ACPmalonyl-[acyl-carrier-protein] C-acyltransferase (decarboxylating) | 7-methyl-octanoyl-ACP + H+ + Malonyl-[acyl-carrier protein] => 9-methyl-3-oxo-decanoyl-ACP + acyl carrier protein + CO2 | cytosol | 2.3.1.41 | ECOK1357_RS18620 and ECOK1357_RS18640 | -
9-methyl-3-oxo-decanoyl-ACPNADP+ oxidoreductase | 9-methyl-3-oxo-decanoyl-ACP + H+ + NADPH <=> 9-methyl-3-hydroxy-decanoyl-ACP + NADP+ | cytosol | 1.1.1.100 | ECOK1357_RS18630 or ECOK1357_RS03040 | -
9-methyl-3-hydroxy-decanoyl-ACP hydro-lyase | 9-methyl-3-hydroxy-decanoyl-ACP => 9-methyl-trans-dec-2-enoyl-ACP + H2O | cytosol | 4.2.1.59 | - | -
9-methyl-trans-dec-2-enoyl-ACPNAD+ oxidoreductase (A-specific) | 9-methyl-trans-dec-2-enoyl-ACP + H+ + NADH => 9-methyl-decanoyl-ACP + NAD+ | cytosol | 1.3.1.9 | ECOK1357_RS19675 | -
9-methyl-decanoyl-ACPmalonyl-[acyl-carrier-protein] C-acyltransferase (decarboxylating) | 9-methyl-decanoyl-ACP + H+ + Malonyl-[acyl-carrier protein] => 11-methyl-3-oxo-dodecanoyl-ACP + acyl carrier protein + CO2 | cytosol | 2.3.1.41 | ECOK1357_RS18620 and ECOK1357_RS18640 | -
11-methyl-3-oxo-dodecanoyl-ACPNADP+ oxidoreductase | 11-methyl-3-oxo-dodecanoyl-ACP + H+ + NADPH <=> 11-methyl-3-hydroxy-dodecanoyl-ACP + NADP+ | cytosol | 1.1.1.100 | ECOK1357_RS18630 or ECOK1357_RS03040 | -
11-methyl-3-hydroxy-dodecanoyl-ACP hydro-lyase | 11-methyl-3-hydroxy-dodecanoyl-ACP => 11-methyl-trans-dodec-2-enoyl-ACP + H2O | cytosol | 4.2.1.59 | - | -
11-methyl-trans-dodec-2-enoyl-ACPNAD+ oxidoreductase (A-specific) | 11-methyl-trans-dodec-2-enoyl-ACP + H+ + NADH => 11-methyl-dodecanoyl-ACP + NAD+ | cytosol | 1.3.1.9 | ECOK1357_RS19675 | -
11-methyl-dodecanoyl-ACPmalonyl-[acyl-carrier-protein] C-acyltransferase (decarboxylating) | 11-methyl-dodecanoyl-ACP + H+ + Malonyl-[acyl-carrier protein] => 13-methyl-3-oxo-tetra-decanoyl-ACP + acyl carrier protein + CO2 | cytosol | 2.3.1.41 | ECOK1357_RS18640 and ECOK1357_RS18620 | -
13-methyl-3-oxo-tetra-decanoyl-ACPNADP+ oxidoreductase | 13-methyl-3-oxo-tetra-decanoyl-ACP + H+ + NADPH <=> 13-methyl-3-hydroxy-tetra-decanoyl-ACP + NADP+ | cytosol | 1.1.1.100 | ECOK1357_RS18630 or ECOK1357_RS03040 | -
13-methyl-3-hydroxy-tetra-decanoyl-ACP hydro-lyase | 13-methyl-3-hydroxy-tetra-decanoyl-ACP => 13-methyl-trans-tetra-dec-2-enoyl-ACP + H2O | cytosol | 4.2.1.59 | - | -
13-methyl-trans-tetra-dec-2-enoyl-ACPNAD+ oxidoreductase (A-specific) | 13-methyl-trans-tetra-dec-2-enoyl-ACP + H+ + NADH => 13-methyl-tetra-decanoyl-ACP + NAD+ | cytosol | 1.3.1.9 | ECOK1357_RS19675 | -
13-methyl-tetra-decanoyl-ACPmalonyl-[acyl-carrier-protein] C-acyltransferase (decarboxylating) | 13-methyl-tetra-decanoyl-ACP + H+ + Malonyl-[acyl-carrier protein] => 15-methyl-3-oxo-hexa-decanoyl-ACP + acyl carrier protein + CO2 | cytosol | 2.3.1.41 | ECOK1357_RS18620 and ECOK1357_RS18640 | -
15-methyl-3-oxo-hexa-decanoyl-ACPNADP+ oxidoreductase | 15-methyl-3-oxo-hexa-decanoyl-ACP + H+ + NADPH <=> 15-methyl-3-hydroxy-hexa-decanoyl-ACP + NADP+ | cytosol | 1.1.1.100 | ECOK1357_RS18630 or ECOK1357_RS03040 | -
15-methyl-3-hydroxy-hexa-decanoyl-ACP hydro-lyase | 15-methyl-3-hydroxy-hexa-decanoyl-ACP => 15-methyl-trans-hexa-dec-2-enoyl-ACP + H2O | cytosol | 4.2.1.59 | - | -
15-methyl-trans-hexa-dec-2-enoyl-ACPNAD+ oxidoreductase (A-specific) | 15-methyl-trans-hexa-dec-2-enoyl-ACP + H+ + NADH => 15-methyl-hexa-decanoyl-ACP + NAD+ | cytosol | 1.3.1.9 | ECOK1357_RS19675 | -
4-methyl-3-oxo-hexanoyl-ACPmalonyl-[acyl-carrier-protein] C-acyltransferase (decarboxylating) | 2-methylbutanoyl-ACP,2-methylbutyryl-ACP + H+ + Malonyl-[acyl-carrier protein] => 4-methyl-3-oxo-hexanoyl-ACP + acyl carrier protein + CO2 | cytosol | 2.3.1.41 | ECOK1357_RS18640 and ECOK1357_RS18620 | -
4-methyl-3-oxo-hexanoyl-ACPNADP+ oxidoreductase | 4-methyl-3-oxo-hexanoyl-ACP + H+ + NADPH <=> 4-methyl-3-hydroxy-hexanoyl-ACP + NADP+ | cytosol | 1.1.1.100 | ECOK1357_RS03040 or ECOK1357_RS18630 | -
4-methyl-3-hydroxy-hexanoyl-ACP hydro-lyase | 4-methyl-3-hydroxy-hexanoyl-ACP => 4-methyl-trans-hex-2-enoyl-ACP + H2O | cytosol | 4.2.1.59 | - | -
4-methyl-trans-hex-2-enoyl-ACPNAD+ oxidoreductase (A-specific) | 4-methyl-trans-hex-2-enoyl-ACP + H+ + NADH => 4-methyl-hexanoyl-ACP + NAD+ | cytosol | 1.3.1.9 | ECOK1357_RS19675 | -
4-methyl-hexanoyl-ACPmalonyl-[acyl-carrier-protein] C-acyltransferase (decarboxylating) | 4-methyl-hexanoyl-ACP + H+ + Malonyl-[acyl-carrier protein] => 6-methyl-3-oxo-octanoyl-ACP + acyl carrier protein + CO2 | cytosol | 2.3.1.41 | ECOK1357_RS18620 and ECOK1357_RS18640 | -
6-methyl-3-oxo-octanoyl-ACPNADP+ oxidoreductase | 6-methyl-3-oxo-octanoyl-ACP + H+ + NADPH <=> 6-methyl-3-hydroxy-octanoyl-ACP + NADP+ | cytosol | 1.1.1.100 | ECOK1357_RS03040 or ECOK1357_RS18630 | -
6-methyl-3-hydroxy-octanoyl-ACP hydro-lyase | 6-methyl-3-hydroxy-octanoyl-ACP => 6-methyl-trans-oct-2-enoyl-ACP + H2O | cytosol | 4.2.1.59 | - | -
6-methyl-trans-oct-2-enoyl-ACPNAD+ oxidoreductase (A-specific) | 6-methyl-trans-oct-2-enoyl-ACP + H+ + NADH => 6-methyl-octanoyl-ACP + NAD+ | cytosol | 1.3.1.9 | ECOK1357_RS19675 | -
6-methyl-octanoyl-ACPmalonyl-[acyl-carrier-protein] C-acyltransferase (decarboxylating) | 6-methyl-octanoyl-ACP + H+ + Malonyl-[acyl-carrier protein] => 8-methyl-3-oxo-decanoyl-ACP + acyl carrier protein + CO2 | cytosol | 2.3.1.41 | ECOK1357_RS18640 and ECOK1357_RS18620 | -
8-methyl-3-oxo-decanoyl-ACPNADP+ oxidoreductase | 8-methyl-3-oxo-decanoyl-ACP + H+ + NADPH <=> 8-methyl-3-hydroxy-decanoyl-ACP + NADP+ | cytosol | 1.1.1.100 | ECOK1357_RS18630 or ECOK1357_RS03040 | -
8-methyl-3-hydroxy-decanoyl-ACP hydro-lyase | 8-methyl-3-hydroxy-decanoyl-ACP => 8-methyl-trans-dec-2-enoyl-ACP + H2O | cytosol | 4.2.1.59 | - | -
8-methyl-trans-dec-2-enoyl-ACPNAD+ oxidoreductase (A-specific) | 8-methyl-trans-dec-2-enoyl-ACP + H+ + NADH => 8-methyl-decanoyl-ACP + NAD+ | cytosol | 1.3.1.9 | ECOK1357_RS19675 | -
8-methyl-decanoyl-ACPmalonyl-[acyl-carrier-protein] C-acyltransferase (decarboxylating) | 8-methyl-decanoyl-ACP + H+ + Malonyl-[acyl-carrier protein] => 10-methyl-3-oxo-dodecanoyl-ACP + acyl carrier protein + CO2 | cytosol | 2.3.1.41 | ECOK1357_RS18640 and ECOK1357_RS18620 | -
10-methyl-3-oxo-dodecanoyl-ACPNADP+ oxidoreductase | 10-methyl-3-oxo-dodecanoyl-ACP + H+ + NADPH <=> 10-methyl-3-hydroxy-dodecanoyl-ACP + NADP+ | cytosol | 1.1.1.100 | ECOK1357_RS18630 or ECOK1357_RS03040 | -
10-methyl-3-hydroxy-dodecanoyl-ACP hydro-lyase | 10-methyl-3-hydroxy-dodecanoyl-ACP => 10-methyl-trans-dodec-2-enoyl-ACP + H2O | cytosol | 4.2.1.59 | - | -
10-methyl-trans-dodec-2-enoyl-ACPNAD+ oxidoreductase (A-specific) | 10-methyl-trans-dodec-2-enoyl-ACP + H+ + NADH => 10-methyl-dodecanoyl-ACP + NAD+ | cytosol | 1.3.1.9 | ECOK1357_RS19675 | -
10-methyl-dodecanoyl-ACPmalonyl-[acyl-carrier-protein] C-acyltransferase (decarboxylating) | 10-methyl-dodecanoyl-ACP + H+ + Malonyl-[acyl-carrier protein] => 12-methyl-3-oxo-tetra-decanoyl-ACP + acyl carrier protein + CO2 | cytosol | 2.3.1.41 | ECOK1357_RS18640 and ECOK1357_RS18620 | -
12-methyl-3-oxo-tetra-decanoyl-ACPNADP+ oxidoreductase | 12-methyl-3-oxo-tetra-decanoyl-ACP + H+ + NADPH <=> 12-methyl-3-hydroxy-tetra-decanoyl-ACP + NADP+ | cytosol | 1.1.1.100 | ECOK1357_RS18630 or ECOK1357_RS03040 | -
12-methyl-3-hydroxy-tetra-decanoyl-ACP hydro-lyase | 12-methyl-3-hydroxy-tetra-decanoyl-ACP => 12-methyl-trans-tetra-dec-2-enoyl-ACP + H2O | cytosol | 4.2.1.59 | - | -
12-methyl-trans-tetra-dec-2-enoyl-ACPNAD+ oxidoreductase (A-specific) | 12-methyl-trans-tetra-dec-2-enoyl-ACP + H+ + NADH => 12-methyl-tetra-decanoyl-ACP + NAD+ | cytosol | 1.3.1.9 | ECOK1357_RS19675 | -
12-methyl-tetra-decanoyl-ACPmalonyl-[acyl-carrier-protein] C-acyltransferase (decarboxylating) | 12-methyl-tetra-decanoyl-ACP + H+ + Malonyl-[acyl-carrier protein] => 14-methyl-3-oxo-hexa-decanoyl-ACP + acyl carrier protein + CO2 | cytosol | 2.3.1.41 | ECOK1357_RS18640 and ECOK1357_RS18620 | -
14-methyl-3-oxo-hexa-decanoyl-ACPNADP+ oxidoreductase | 14-methyl-3-oxo-hexa-decanoyl-ACP + H+ + NADPH <=> 14-methyl-3-hydroxy-hexa-decanoyl-ACP + NADP+ | cytosol | 1.1.1.100 | ECOK1357_RS03040 or ECOK1357_RS18630 | -
14-methyl-3-hydroxy-hexa-decanoyl-ACP hydro-lyase | 14-methyl-3-hydroxy-hexa-decanoyl-ACP => 14-methyl-trans-hexa-dec-2-enoyl-ACP + H2O | cytosol | 4.2.1.59 | - | -
14-methyl-trans-hexa-dec-2-enoyl-ACPNAD+ oxidoreductase (A-specific) | 14-methyl-trans-hexa-dec-2-enoyl-ACP + H+ + NADH => 14-methyl-hexa-decanoyl-ACP + NAD+ | cytosol | 1.3.1.9 | ECOK1357_RS19675 | -
10-methyl-trans-undec-2-enoyl-ACPNAD+ oxidoreductase (A-specific) | 10-methyl-trans-undec-2-enoyl-ACP + H+ + NADH => 10-methyl-undecanoyl-ACP + NAD+ | cytosol | 1.3.1.9 | ECOK1357_RS19675 | -
10-methyl-undecanoyl-ACPmalonyl-[acyl-carrier-protein] C-acyltransferase (decarboxylating) | 10-methyl-undecanoyl-ACP + H+ + Malonyl-[acyl-carrier protein] => 12-methyl-3-oxo-tridecanoyl-ACP + acyl carrier protein + CO2 | cytosol | 2.3.1.41 | ECOK1357_RS18640 and ECOK1357_RS18620 | -
12-methyl-3-oxo-tridecanoyl-ACPNADP+ oxidoreductase | 12-methyl-3-oxo-tridecanoyl-ACP + H+ + NADPH <=> 12-methyl-3-hydroxy-tridecanoyl-ACP + NADP+ | cytosol | 1.1.1.100 | ECOK1357_RS18630 or ECOK1357_RS03040 | -
12-methyl-trans-tridec-2-enoyl-ACPNAD+ oxidoreductase (A-specific) | 12-methyl-trans-tridec-2-enoyl-ACP + H+ + NADH => 12-methyl-tridecanoyl-ACP + NAD+ | cytosol | 1.3.1.9 | ECOK1357_RS19675 | -
12-methyl-tridecanoyl-ACPmalonyl-[acyl-carrier-protein] C-acyltransferase (decarboxylating) | 12-methyl-tridecanoyl-ACP + H+ + Malonyl-[acyl-carrier protein] => 14-methyl-3-oxo-pentadecanoyl-ACP + acyl carrier protein + CO2 | cytosol | 2.3.1.41 | ECOK1357_RS18640 and ECOK1357_RS18620 | -
14-methyl-3-oxo-pentadecanoyl-ACPNADP+ oxidoreductase | 14-methyl-3-oxo-pentadecanoyl-ACP + H+ + NADPH <=> 14-methyl-3-hydroxy-pentadecanoyl-ACP + NADP+ | cytosol | 1.1.1.100 | ECOK1357_RS18630 or ECOK1357_RS03040 | -
14-methyl-trans-pentadec-2-enoyl-ACPNAD+ oxidoreductase (A-specific) | 14-methyl-trans-pentadec-2-enoyl-ACP + H+ + NADH => 14-methyl-pentadecanoyl-ACP + NAD+ | cytosol | 1.3.1.9 | ECOK1357_RS19675 | -
4-methyl-trans-pent-2-enoyl-ACPNAD+ oxidoreductase (A-specific) | 4-methyl-trans-pent-2-enoyl-ACP + H+ + NADH => 4-methyl-pentanoyl-ACP + NAD+ | cytosol | 1.3.1.9 | ECOK1357_RS19675 | -
4-methyl-pentanoyl-ACPmalonyl-[acyl-carrier-protein] C-acyltransferase (decarboxylating) | 4-methyl-pentanoyl-ACP + H+ + Malonyl-[acyl-carrier protein] => 6-methyl-3-oxo-heptanoyl-ACP + acyl carrier protein + CO2 | cytosol | 2.3.1.41 | ECOK1357_RS18640 and ECOK1357_RS18620 | -
6-methyl-3-oxo-heptanoyl-ACPNADP+ oxidoreductase | 6-methyl-3-oxo-heptanoyl-ACP + H+ + NADPH <=> 6-methyl-3-hydroxy-heptanoyl-ACP + NADP+ | cytosol | 1.1.1.100 | ECOK1357_RS18630 or ECOK1357_RS03040 | -
6-methyl-trans-hept-2-enoyl-ACPNAD+ oxidoreductase (A-specific) | 6-methyl-trans-hept-2-enoyl-ACP + H+ + NADH => 6-methyl-heptanoyl-ACP + NAD+ | cytosol | 1.3.1.9 | ECOK1357_RS19675 | -
6-methyl-heptanoyl-ACPmalonyl-[acyl-carrier-protein] C-acyltransferase (decarboxylating) | 6-methyl-heptanoyl-ACP + H+ + Malonyl-[acyl-carrier protein] => 8-methyl-3-oxo-nonanoyl-ACP + acyl carrier protein + CO2 | cytosol | 2.3.1.41 | ECOK1357_RS18620 and ECOK1357_RS18640 | -
8-methyl-3-oxo-nonanoyl-ACPNADP+ oxidoreductase | 8-methyl-3-oxo-nonanoyl-ACP + H+ + NADPH <=> 8-methyl-3-hydroxy-nonanoyl-ACP + NADP+ | cytosol | 1.1.1.100 | ECOK1357_RS18630 or ECOK1357_RS03040 | -
8-methyl-trans-non-2-enoyl-ACPNAD+ oxidoreductase (A-specific) | 8-methyl-trans-non-2-enoyl-ACP + H+ + NADH => 8-methyl-nonanoyl-ACP + NAD+ | cytosol | 1.3.1.9 | ECOK1357_RS19675 | -
8-methyl-nonanoyl-ACPmalonyl-[acyl-carrier-protein] C-acyltransferase (decarboxylating) | 8-methyl-nonanoyl-ACP + H+ + Malonyl-[acyl-carrier protein] => 10-methyl-3-oxo-undecanoyl-ACP + acyl carrier protein + CO2 | cytosol | 2.3.1.41 | ECOK1357_RS18640 and ECOK1357_RS18620 | -
10-methyl-3-oxo-undecanoyl-ACPNADP+ oxidoreductase | 10-methyl-3-oxo-undecanoyl-ACP + H+ + NADPH <=> 10-methyl-3-hydroxy-undecanoyl-ACP + NADP+ | cytosol | 1.1.1.100 | ECOK1357_RS03040 or ECOK1357_RS18630 | -
3-hydroxyacyl-CoA dehydratase (3-hydroxyisobutyryl-CoA) | 2-Methylprop-2-enoyl-CoA + H2O => (S)-3-Hydroxyisobutyryl-CoA | cytosol | 4.2.1.17 | ECOK1357_RS04870 or ECOK1357_RS13385 | -
3-hydroxyacyl-CoA ((R)-3-hydroxybutanoyl-CoA) | (R)-3-hydroxybutanoyl-CoA(4-) <=> crotonoyl-CoA(4-) + H2O | cytosol | 4.2.1.55 | ECOK1357_RS03050 | -
3-hydroxyacyl-CoA dehydratase (3-hydroxybutanoyl-CoA) | (S)-3-hydroxybutanoyl-CoA(4-) <=> crotonoyl-CoA(4-) + H2O | cytosol | 4.2.1.17 | ECOK1357_RS13385 or ECOK1357_RS04870 | -
2-Methylprop-2-enoyl-CoA (2-Methylbut-2-enoyl-CoA) | 2-methylcrotonoyl-CoA(4-) + H2O <=> (2S,3S)-3-hydroxy-2-methylbutanoyl-CoA(4-) | cytosol | 4.2.1.17 | ECOK1357_RS04870 or ECOK1357_RS13385 | -
3-hydroxyacyl-CoA dehydrogenase (2-Methylacetoacetyl-CoA) | (2S,3S)-3-hydroxy-2-methylbutanoyl-CoA(4-) + NAD+ <=> 2-methylacetoacetyl-CoA(4-) + H+ + NADH | cytosol | 1.1.1.35 | unknown gene and (ECOK1357_RS13385 or ECOK1357_RS04870) | -
Fatty-Acid- Coenzyme A Ligase (Tetradecanoate) | ATP + CoA + tetradecanoate (n-C14:0) => AMP + Diphosphate + Tetradecanoyl-CoA (n-C14:0CoA) | cytosol | 6.2.1.3 | ECOK1357_RS22865 or ECOK1357_RS08880 | -
C160 Fatty Acid Activation | ATP + CoA + Hexadecanoate (n-C16:0) => AMP + Palmitoyl-CoA (n-C16:0CoA) + Diphosphate | cytosol | 6.2.1.3 | ECOK1357_RS22865 or ECOK1357_RS08880 | -
Fatty-Acid- Coenzyme A Ligase (Hexadecenoate) | ATP + CoA + Hexadecenoate (n-C16:1) <=> AMP + Hexadecenoyl-CoA (n-C16:1CoA) + Diphosphate | cytosol | - | ECOK1357_RS22865 or ECOK1357_RS08880 | -
C180 Fatty Acid Activation | ATP + CoA + octadecanoate (n-C18:0) => AMP + Diphosphate + Stearoyl-CoA (n-C18:0CoA) | cytosol | 6.2.1.3 | ECOK1357_RS08880 or ECOK1357_RS22865 | -
C181 Fatty Acid Activation | ATP + CoA + octadecenoate (n-C18:1) => AMP + Octadecenoyl-CoA (n-C18:1CoA) + Diphosphate | cytosol | 6.2.1.3 | ECOK1357_RS08880 or ECOK1357_RS22865 | -
fatty-acid--CoA ligase (ANTEISO15) | ATP + CoA + Fatty acid (Anteiso-C15:0) <=> fa4coa,Anteiso-C15:0 CoA Anteisopentadecanoyl-CoA + AMP + Diphosphate | cytosol | 6.2.1.3 | ECOK1357_RS22865 or ECOK1357_RS08880 | -
fatty-acid--CoA ligase (ANTEISO17) | ATP + CoA + Fatty acid (Anteiso-C17:0) <=> fa12coa,Anteiso-C17:0 CoA Anteisoheptadecanoyl-CoA + AMP + Diphosphate | cytosol | 6.2.1.3 | ECOK1357_RS08880 or ECOK1357_RS22865 | -
fatty-acid--CoA ligase (ISO14) | ATP + CoA + Fatty acid (Iso-C14:0) <=> AMP + fa1coa,Iso-C14:0 CoA Isotetradecanoyl-CoA + Diphosphate | cytosol | 6.2.1.3 | ECOK1357_RS22865 or ECOK1357_RS08880 | -
fatty-acid--CoA ligase (ISO15) | ATP + CoA + Fatty acid (Iso-C15:0) <=> AMP + fa3coa,Iso-C15:0 CoA Isopentadecanoyl-CoA + Diphosphate | cytosol | 6.2.1.3 | ECOK1357_RS08880 or ECOK1357_RS22865 | -
fatty-acid--CoA ligase (ISO16) | ATP + CoA + Fatty acid (iso-C16:0) <=> AMP + fa6coa,Iso-C16:0 CoA Isohexadecanoyl-CoA + Diphosphate | cytosol | 6.2.1.3 | ECOK1357_RS22865 or ECOK1357_RS08880 | -
fatty-acid--CoA ligase (ISO17) | ATP + CoA + Fatty acid (Iso-C17:0) <=> AMP + fa11coa, Iso-C17:0 CoA Isoheptadecanoyl-CoA + Diphosphate | cytosol | 6.2.1.3 | ECOK1357_RS08880 or ECOK1357_RS22865 | -
3-hydroxyacyl-CoA dehydrogenase (acetoacetyl-CoA) | Acetoacetyl-CoA + H+ + NADH <=> (S)-3-hydroxybutanoyl-CoA(4-) + NAD+ | cytosol | 1.1.1.35 | (ECOK1357_RS04870 or ECOK1357_RS13385) and unknown gene | -
3-hydroxyacyl-CoA dehydrogenase (3-oxohexanoyl-CoA) | 3-Oxohexanoyl-CoA + H+ + NADH <=> (S)-3-Hydroxyhexanoyl-CoA + NAD+ | cytosol | 1.1.1.35 | unknown gene and (ECOK1357_RS13385 or ECOK1357_RS04870) | -
3-hydroxyacyl-CoA dehydrogenase (3-oxooctanoyl-CoA) | 3-Oxooctanoyl-CoA + H+ + NADH <=> (S)-3-Hydroxyoctanoyl-CoA + NAD+ | cytosol | 1.1.1.35 | (ECOK1357_RS04870 or ECOK1357_RS13385) and unknown gene | -
3-hydroxyacyl-CoA dehydratase (3-hydroxyoctanoyl-CoA) | (S)-3-Hydroxyoctanoyl-CoA <=> H2O + trans-Oct-2-enoyl-CoA | cytosol | 4.2.1.17 | ECOK1357_RS04870 or ECOK1357_RS13385 | -
3-hydroxyacyl-CoA dehydrogenase (3-oxodecanoyl-CoA) | 3-Oxodecanoyl-CoA + H+ + NADH <=> (S)-3-Hydroxydecanoyl-CoA + NAD+ | cytosol | 1.1.1.35 | unknown gene and (ECOK1357_RS13385 or ECOK1357_RS04870) | -
3-hydroxyacyl-CoA dehydratase (3-hydroxydecanoyl-CoA) | (S)-3-Hydroxydecanoyl-CoA <=> trans-Dec-2-enoyl-CoA + H2O | cytosol | 4.2.1.17 | ECOK1357_RS04870 or ECOK1357_RS13385 | -
3-hydroxyacyl-CoA dehydrogenase (3-oxododecanoyl-CoA) | 3-Oxododecanoyl-CoA + H+ + NADH <=> (S)-3-Hydroxydodecanoyl-CoA + NAD+ | cytosol | 1.1.1.35 | (ECOK1357_RS04870 or ECOK1357_RS13385) and unknown gene | -
3-hydroxyacyl-CoA dehydratase (3-hydroxydodecanoyl-CoA) | (S)-3-Hydroxydodecanoyl-CoA <=> trans-Dodec-2-enoyl-CoA + H2O | cytosol | 4.2.1.17 | ECOK1357_RS13385 or ECOK1357_RS04870 | -
3-hydroxyacyl-CoA dehydrogenase (3-oxotetradecanoyl-CoA) | 3-Oxotetradecanoyl-CoA + H+ + NADH <=> (S)-3-Hydroxytetradecanoyl-CoA + NAD+ | cytosol | 1.1.1.35 | (ECOK1357_RS04870 or ECOK1357_RS13385) and unknown gene | -
3-hydroxyacyl-CoA dehydratase (3-hydroxytetradecanoyl-CoA) | (S)-3-Hydroxytetradecanoyl-CoA <=> H2O + trans-Tetradec-2-enoyl-CoA | cytosol | 4.2.1.17 | ECOK1357_RS04870 or ECOK1357_RS13385 | -
3-hydroxyacyl-CoA dehydrogenase (3-oxohexadecanoyl-CoA) | 3-oxopalmitoyl-CoA(4-) + H+ + NADH <=> (S)-3-Hydroxyhexadecanoyl-CoA + NAD+ | cytosol | 1.1.1.35 | (ECOK1357_RS04870 or ECOK1357_RS13385) and unknown gene | -
3-hydroxyacyl-CoA dehydratase (3-hydroxyhexadecanoyl-CoA) | (S)-3-Hydroxyhexadecanoyl-CoA <=> H2O + trans-Hexadec-2-enoyl-CoA | cytosol | 4.2.1.17 | ECOK1357_RS04870 or ECOK1357_RS13385 | -
3-hydroxyadipyl-CoA dehydrogenase (NADH) | (3S)-3-Hydroxyadipyl-CoA + NAD+ => H+ + NADH + 3-Oxoadipyl-CoA | cytosol | 1.1.1.35 | (ECOK1357_RS04870 or ECOK1357_RS13385) and unknown gene | -
beta-ketoacyl-ACP synthase | Acetyl-ACP + H+ + Malonyl-[acyl-carrier protein] => acyl carrier protein + Acetoacetyl-ACP + CO2 | cytosol | 2.3.1.41 | (ECOK1357_RS18640 and ECOK1357_RS18620) or ECOK1357_RS13305 | -
3-oxoacyl-[acyl-carrier-protein] reductase (n-C4:0) | Acetoacetyl-ACP + H+ + NADPH <=> (3R)-3-Hydroxyacyl-[acyl-carrier protein] + NADP+ | cytosol | 1.1.1.100 | ECOK1357_RS03040 or ECOK1357_RS18630 | -
3-hydroxyacyl-[acyl-carrier-protein] dehydratase (n-C4:0) | (3R)-3-Hydroxyacyl-[acyl-carrier protein] => But-2-enoyl-[acyl-carrier protein] + H2O | cytosol | 4.2.1.59 | - | -
enoyl-[acyl-carrier-protein] reductase (NADH) (n-C4:0) | But-2-enoyl-[acyl-carrier protein] + H+ + NADH => Butyryl-ACP (n-C4:0ACP) + NAD+ | cytosol | 1.3.1.9 | ECOK1357_RS19675 | -
3-oxoacyl-[acyl-carrier-protein] synthase (n-C6:0) | Butyryl-ACP (n-C4:0ACP) + H+ + Malonyl-[acyl-carrier protein] => 3-Oxohexanoyl-[acyl-carrier protein] + acyl carrier protein + CO2 | cytosol | 2.3.1.41 | (ECOK1357_RS18640 and ECOK1357_RS18620) or ECOK1357_RS13305 | -
3-oxoacyl-[acyl-carrier-protein] reductase (n-C6:0) | 3-Oxohexanoyl-[acyl-carrier protein] + H+ + NADPH <=> (R)-3-Hydroxyhexanoyl-[acyl-carrier protein] + NADP+ | cytosol | 1.1.1.100 | ECOK1357_RS03040 or ECOK1357_RS18630 | -
3-hydroxyacyl-[acyl-carrier-protein] dehydratase (n-C6:0) | (R)-3-Hydroxyhexanoyl-[acyl-carrier protein] => H2O + trans-Hex-2-enoyl-[acyl-carrier protein] | cytosol | 4.2.1.59 | - | -
enoyl-[acyl-carrier-protein] reductase (NADH) (n-C6:0) | H+ + NADH + trans-Hex-2-enoyl-[acyl-carrier protein] => Hexanoyl-ACP (n-C6:0ACP) + NAD+ | cytosol | 1.3.1.9 | ECOK1357_RS19675 | -
3-oxoacyl-[acyl-carrier-protein] synthase (n-C8:0) | H+ + Hexanoyl-ACP (n-C6:0ACP) + Malonyl-[acyl-carrier protein] => 3-Oxooctanoyl-[acyl-carrier protein] + acyl carrier protein + CO2 | cytosol | 2.3.1.41 | (ECOK1357_RS18620 and ECOK1357_RS18640) or ECOK1357_RS13305 | -
3-oxoacyl-[acyl-carrier-protein] reductase (n-C8:0) | 3-Oxooctanoyl-[acyl-carrier protein] + H+ + NADPH <=> (R)-3-Hydroxyoctanoyl-[acyl-carrier protein] + NADP+ | cytosol | 1.1.1.100 | ECOK1357_RS18630 or ECOK1357_RS03040 | -
3-hydroxyacyl-[acyl-carrier-protein] dehydratase (n-C8:0) | (R)-3-Hydroxyoctanoyl-[acyl-carrier protein] => H2O + trans-Oct-2-enoyl-[acyl-carrier protein] | cytosol | 4.2.1.59 | - | -
enoyl-[acyl-carrier-protein] reductase (NADH) (n-C8:0) | H+ + NADH + trans-Oct-2-enoyl-[acyl-carrier protein] => NAD+ + Octanoyl-ACP (n-C8:0ACP) | cytosol | 1.3.1.9 | ECOK1357_RS19675 | -
3-oxoacyl-[acyl-carrier-protein] synthase (n-C10:0) | H+ + Malonyl-[acyl-carrier protein] + Octanoyl-ACP (n-C8:0ACP) => 3-Oxodecanoyl-[acyl-carrier protein] + acyl carrier protein + CO2 | cytosol | 2.3.1.41 | (ECOK1357_RS18620 and ECOK1357_RS18640) or ECOK1357_RS13305 | -
3-oxoacyl-[acyl-carrier-protein] reductase (n-C10:0) | 3-Oxodecanoyl-[acyl-carrier protein] + H+ + NADPH <=> (R)-3-Hydroxydecanoyl-[acyl-carrier protein] + NADP+ | cytosol | 1.1.1.100 | ECOK1357_RS03040 or ECOK1357_RS18630 | -
3-hydroxyacyl-[acyl-carrier-protein] dehydratase (n-C10:0) | (R)-3-Hydroxydecanoyl-[acyl-carrier protein] => H2O + trans-Dec-2-enoyl-[acyl-carrier protein] | cytosol | 4.2.1.59 | - | -
enoyl-[acyl-carrier-protein] reductase (NADH) (n-C10:0) | H+ + NADH + trans-Dec-2-enoyl-[acyl-carrier protein] => Decanoyl-ACP (n-C10:0ACP) + NAD+ | cytosol | 1.3.1.9 | ECOK1357_RS19675 | -
3-oxoacyl-[acyl-carrier-protein] synthase (n-C12:0) | Decanoyl-ACP (n-C10:0ACP) + H+ + Malonyl-[acyl-carrier protein] => 3-Oxododecanoyl-[acyl-carrier protein] + acyl carrier protein + CO2 | cytosol | 2.3.1.41 | (ECOK1357_RS18620 and ECOK1357_RS18640) or ECOK1357_RS13305 | -
3-oxoacyl-[acyl-carrier-protein] reductase (n-C12:0) | 3-Oxododecanoyl-[acyl-carrier protein] + H+ + NADPH <=> (R)-3-Hydroxydodecanoyl-[acyl-carrier protein] + NADP+ | cytosol | 1.1.1.100 | ECOK1357_RS03040 or ECOK1357_RS18630 | -
3-hydroxyacyl-[acyl-carrier-protein] dehydratase (n-C12:0) | (R)-3-Hydroxydodecanoyl-[acyl-carrier protein] => H2O + trans-Dodec-2-enoyl-[acyl-carrier protein] | cytosol | 4.2.1.59 | - | -
enoyl-[acyl-carrier-protein] reductase (NADH) (n-C12:0) | H+ + NADH + trans-Dodec-2-enoyl-[acyl-carrier protein] => Dodecanoyl-ACP (n-C12:0ACP) + NAD+ | cytosol | 1.3.1.9 | ECOK1357_RS19675 | -
3-oxoacyl-[acyl-carrier-protein] synthase (n-C14:0) | Dodecanoyl-ACP (n-C12:0ACP) + H+ + Malonyl-[acyl-carrier protein] => 3-Oxotetradecanoyl-[acyl-carrier protein] + acyl carrier protein + CO2 | cytosol | 2.3.1.41 | (ECOK1357_RS18620 and ECOK1357_RS18640) or ECOK1357_RS13305 | -
3-oxoacyl-[acyl-carrier-protein] reductase (n-C14:0) | 3-Oxotetradecanoyl-[acyl-carrier protein] + H+ + NADPH <=> (R)-3-Hydroxytetradecanoyl-[acyl-carrier protein] + NADP+ | cytosol | 1.1.1.100 | ECOK1357_RS03040 or ECOK1357_RS18630 | -
3-hydroxyacyl-[acyl-carrier-protein] dehydratase (n-C14:0) | (R)-3-Hydroxytetradecanoyl-[acyl-carrier protein] => H2O + trans-Tetradec-2-enoyl-[acyl-carrier protein] | cytosol | 4.2.1.59 | - | -
enoyl-[acyl-carrier-protein] reductase (NADH) (n-C14:0) | H+ + NADH + trans-Tetradec-2-enoyl-[acyl-carrier protein] => Myristoyl-ACP (n-C14:0ACP) + NAD+ | cytosol | 1.3.1.9 | ECOK1357_RS19675 | -
3-oxoacyl-[acyl-carrier-protein] synthase (n-C16:0) | H+ + Malonyl-[acyl-carrier protein] + Myristoyl-ACP (n-C14:0ACP) => 3-Oxohexadecanoyl-[acyl-carrier protein] + acyl carrier protein + CO2 | cytosol | 2.3.1.41 | (ECOK1357_RS18640 and ECOK1357_RS18620) or ECOK1357_RS13305 | -
3-oxoacyl-[acyl-carrier-protein] reductase (n-C16:0) | 3-Oxohexadecanoyl-[acyl-carrier protein] + H+ + NADPH <=> R-3-hydroxypalmitoyl-[acyl-carrier protein] + NADP+ | cytosol | 1.1.1.100 | ECOK1357_RS18630 or ECOK1357_RS03040 | -
3-hydroxyacyl-[acyl-carrier-protein] dehydratase (n-C16:0) | R-3-hydroxypalmitoyl-[acyl-carrier protein] => H2O + trans-Hexadec-2-enoyl-[acyl-carrier protein] | cytosol | 4.2.1.59 | - | -
enoyl-[acyl-carrier-protein] reductase (NADH) (n-C16:0) | H+ + NADH + trans-Hexadec-2-enoyl-[acyl-carrier protein] => NAD+ + Palmitoyl-ACP (n-C16:0ACP) | cytosol | 1.3.1.9 | ECOK1357_RS19675 | -
3-oxoacyl-[acyl-carrier-protein] synthase (n-C18:0) | H+ + Malonyl-[acyl-carrier protein] + Palmitoyl-ACP (n-C16:0ACP) => 3-Oxooctadecanoyl-[acyl-carrier protein] + acyl carrier protein + CO2 | cytosol | 2.3.1.41 | ECOK1357_RS18640 and ECOK1357_RS18620 | -
3-oxoacyl-[acyl-carrier-protein] reductase (n-C18:0) | 3-Oxooctadecanoyl-[acyl-carrier protein] + H+ + NADPH <=> (R)-3-Hydroxyoctadecanoyl-[acyl-carrier protein] + NADP+ | cytosol | 1.1.1.100 | ECOK1357_RS03040 or ECOK1357_RS18630 | -
3-hydroxyacyl-[acyl-carrier-protein] dehydratase (n-C18:0) | (R)-3-Hydroxyoctadecanoyl-[acyl-carrier protein] => H2O + trans-octadec-2-enoyl-[acyl-carrier protein] | cytosol | 4.2.1.59 | - | -
enoyl-[acyl-carrier-protein] reductase (NADH) (n-C18:0) | H+ + NADH + trans-octadec-2-enoyl-[acyl-carrier protein] => NAD+ + Octadecanoyl-ACP (n-C18:0ACP) | cytosol | 1.3.1.9 | ECOK1357_RS19675 | -

Genes: ECOK1357_RS03040, ECOK1357_RS18630, ECOK1357_RS18620, ECOK1357_RS18640, ECOK1357_RS13305, ECOK1357_RS19675, ECOK1357_RS13385, ECOK1357_RS04870, ECOK1357_RS03050, ECOK1357_RS22865, ECOK1357_RS08880

Subsystem: Fatty acid synthesis